1496.3068.PATRIC.KEGGprot.bhi (csbl/cdifficile_diet_interactions): Benzoate degradation
Organism: an organism or community that the file does not name
4 reactions and 10 genes.
The model file names no subsystems; reactions are grouped by the subsystem or pathway that their identifiers have in BiGG, VMH, KEGG or MetaCyc, so a group may be only a fragment of its pathway.
Gene identifiers with a prefix, such as bkw:BkAM31D_16425, appear to be sequence matches in KEGG and can belong to other species.

reaction | equation | compartment | EC | gene rule | PMID
rxn15641_c: 2,5-Dihydro-5-oxofuran-2-acetate lyase (decyclizing) | cis,cis-Muconate + H+ <-> (+)-Muconolactone | cytosol | 5.5.1.1 | bkw:BkAM31D_16425 | -
rxn02483_c: 4-Carboxymuconolactone carboxy-lyase | 4-Carboxymuconolactone + H+ -> CO2 + 3-oxoadipate-enol-lactone | cytosol | 4.1.1.44 | mhu:Mhun_2735 or aur:HMPREF9243_0123 or rsc:RCFBP_11121 or vbc:C5Q97_18630 | -
rxn02144_c: 4-Carboxymethylbut-3-en-4-olide enol-lactonohydrolase | 3-oxoadipate-enol-lactone + H2O <-> 3-Oxoadipate + H+ | cytosol | 3.1.1.24 | fsu:Fisuc_1824 or hru:Halru_2066 or pmat:BBI11_05290 or bcl:ABC1120 | -
rxn01896_c: 2-Hydroxymuconate-Semialdehyde Formylhydrolase | 2-Hydroxymuconic semialdehyde + H2O -> Formate + H+ + Oxopent-4-enoate | cytosol | 3.7.1.9 | pnp:IJ22_48610 | -

Genes: fsu:Fisuc_1824, hru:Halru_2066, pmat:BBI11_05290, bcl:ABC1120, bkw:BkAM31D_16425, mhu:Mhun_2735, aur:HMPREF9243_0123, rsc:RCFBP_11121, vbc:C5Q97_18630, pnp:IJ22_48610